SRR9275018.asm1 (Gibbons-Lab/2021_microbiome_course_data): Transport, extracellular
Organism: an organism or community that the file does not name
47 reactions and 28 genes.
The model file names no subsystems; reactions are grouped by the subsystem or pathway that their identifiers have in BiGG, VMH, KEGG or MetaCyc, so a group may be only a fragment of its pathway.

- L Arabinitol [extracellular space] <=> L Arabinitol [cytosol]. L arabinitol transport via passive diffusion, no gene assigned.
- 4-Aminobutanoate [extracellular space] + H+ [extracellular space] => 4-Aminobutanoate [cytosol] + H+ [cytosol]. 4 aminobutyrate reversible transport in via proton symport, encoded by k141_41_163.
- Acetaldehyde [extracellular space] <=> Acetaldehyde [cytosol]. Acetaldehyde reversible transport, spontaneous (no gene).
- N-Acetyl-D-mannosamine [extracellular space] + Phosphoenolpyruvate [cytosol] => N-Acetyl-D-mannosamine 6-phosphate [cytosol] + Pyruvate [cytosol]. N-acetyl-D-mannosamine transport via PTS, encoded by k141_32_11.
- N-Acetylneuraminate [extracellular space] + H+ [extracellular space] => N-Acetylneuraminate [cytosol] + H+ [cytosol]. N-acetylneuraminate proton symport, encoded by k141_61_51.
- 2-Oxoglutarate [extracellular space] + H+ [extracellular space] => 2-Oxoglutarate [cytosol] + H+ [cytosol]. 2 oxoglutarate reversible transport via symport, encoded by k141_19_46.
- L-Alanine [extracellular space] + H+ [extracellular space] => L-Alanine [cytosol] + H+ [cytosol]. L alanine reversible transport via proton symport, encoded by k141_41_124 or k141_61_21.
- L-Alanine [extracellular space] + Sodium [extracellular space] => L-Alanine [cytosol] + Sodium [cytosol]. Alanine-Sodium symporter, encoded by k141_23_38 or k141_2_26 or k141_61_21.
- L-Arginine [extracellular space] + H+ [extracellular space] => L-Arginine [cytosol] + H+ [cytosol]. L arganine reversible transport via proton symport, encoded by k141_2_26 or k141_41_163.
- L-Arginine [extracellular space] <=> L-Arginine [cytosol]. ARGtiDF, encoded by k141_23_38 or k141_2_26.
- Benzoate [extracellular space] <=> Benzoate [cytosol]. Benzoate transport (diffusion), spontaneous (no gene).
- ATP [cytosol] + 2 Calcium [cytosol] + H2O [cytosol] => ADP [cytosol] + 2 Calcium [extracellular space] + H+ [extracellular space] + Phosphate [cytosol]. CAATPS, encoded by k141_39_77.
- CO2 [extracellular space] <=> CO2 [cytosol]. CO2 transporter via diffusion, spontaneous (no gene).
- ATP [cytosol] + Deoxyribose [extracellular space] + H2O [cytosol] => ADP [cytosol] + Deoxyribose [cytosol] + H+ [cytosol] + Phosphate [cytosol]. Deoxyribose transport via ABC system, encoded by k141_19_65 and k141_19_68 and k141_51_46.
- Ethanolamine [extracellular space] <=> Ethanolamine [cytosol]. Ethanolamine transport via diffusion  extracellular, no gene assigned.
- Fe2+ [extracellular space] => Fe2+ [cytosol]. Iron  II  transport, encoded by k141_41_26.
- Glycolaldehyde [extracellular space] <=> Glycolaldehyde [cytosol]. Glycoaldehydye reversible transport, no gene assigned.
- L-Glutamine [extracellular space] + H+ [extracellular space] => L-Glutamine [cytosol] + H+ [cytosol]. L glutamine reversible transport via proton symport, encoded by k141_41_124.
- D-Glyceraldehyde [extracellular space] <=> D-Glyceraldehyde [cytosol]. Glyceraldehyde facilitated diffusion, encoded by k141_32_12.
- Glycolate [extracellular space] <=> Glycolate [cytosol]. Glycolate transport via diffusion, no gene assigned.
- Glycerol [cytosol] <=> Glycerol [extracellular space]. Glycerol transport via channel, encoded by k141_32_12.
- Glycine [extracellular space] + H+ [extracellular space] => Glycine [cytosol] + H+ [cytosol]. Glycine reversible transport via proton symport, encoded by k141_41_124 or k141_61_17 or k141_61_21.
- Guanine [extracellular space] + H+ [extracellular space] => Guanine [cytosol] + H+ [cytosol]. Guanine reversible transport via proton symport, encoded by k141_23_54.
- H2O [extracellular space] <=> H2O [cytosol]. H2O transport via diffusion, encoded by k141_32_12 or k141_41_100 (can also be spontaneous).
- H+ [extracellular space] + Hypoxanthine [extracellular space] => H+ [cytosol] + Hypoxanthine [cytosol]. Hypoxanthine reversible transport via proton symport, encoded by k141_23_54.
- H+ [extracellular space] + Potassium [extracellular space] => H+ [cytosol] + Potassium [cytosol]. Potassium reversible transport  via proton symport, encoded by k141_39_85 or k141_39_86 or (k141_39_85 and k141_39_86).
- H+ [extracellular space] + L-Lysine [extracellular space] => H+ [cytosol] + L-Lysine [cytosol]. L lysine reversible transport via proton symport, encoded by k141_41_163.
- L-Lysine [extracellular space] <=> L-Lysine [cytosol]. LYStiDF, encoded by k141_23_38 or k141_2_26 or k141_41_124 or k141_41_163.
- ATP [cytosol] + H2O [cytosol] + Maltotetraose [extracellular space] => ADP [cytosol] + H+ [cytosol] + Maltotetraose [cytosol] + Phosphate [cytosol]. Maltotetraose transport via ABC system (EC 3.6.3), encoded by k141_64_9.
- H+ [extracellular space] + Maltose [extracellular space] => H+ [cytosol] + Maltose [cytosol]. Maltose transport in via proton symport, encoded by k141_61_51.
- H+ [extracellular space] + D-Mannose [extracellular space] => H+ [cytosol] + D-Mannose [cytosol]. D mannose transport in via proton symport, encoded by k141_10_18 or k141_61_51 or k141_64_17.
- H+ [extracellular space] + Sodium [cytosol] => H+ [cytosol] + Sodium [extracellular space]. Sodium proton antiporter  HNA is 11, encoded by k141_28_23 or k141_8_11.
- Nicotinamide [extracellular space] <=> Nicotinamide [cytosol]. Nicotinamide acid uptake, no gene assigned.
- Ammonium [extracellular space] <=> Ammonium [cytosol]. Ammonia reversible transport, encoded by k141_2_40.
- Phenylacetaldehyde [cytosol] <=> Phenylacetaldehyde [extracellular space]. Phenylacetaldehyde transport  extracellular, no gene assigned.
- Protoheme [extracellular space] <=> Protoheme [cytosol]. Heme transport, no gene assigned.
- H+ [extracellular space] + Phosphate [extracellular space] => H+ [cytosol] + Phosphate [cytosol]. Phosphate reversible transport via symport, encoded by k141_52_27.
- H+ [extracellular space] + L-Proline [extracellular space] => H+ [cytosol] + L-Proline [cytosol]. L proline reversible transport via proton symport, encoded by k141_19_46 or k141_2_187 or k141_61_17.
- Sodium [extracellular space] + L-Proline [extracellular space] => Sodium [cytosol] + L-Proline [cytosol]. Na+/Proline-L symporter, encoded by k141_2_187.
- Pyridoxine [extracellular space] <=> Pyridoxine [cytosol]. Pyridoxine transport via diffusion, no gene assigned.
- H+ [extracellular space] + Spermidine [cytosol] => H+ [cytosol] + Spermidine [extracellular space]. Spermidine transport in via proton antiport, no gene assigned.
- H+ [extracellular space] + Sucrose [extracellular space] => H+ [cytosol] + Sucrose [cytosol]. Sucrose transport in via proton symport, encoded by k141_61_51.
- Uracil [extracellular space] <=> Uracil [cytosol]. Uracil transport via facilated diffusion, encoded by k141_52_21.
- Urea [extracellular space] <=> Urea [cytosol]. Urea transport via facilitate diffusion, encoded by k141_32_12.
- Ornithine [extracellular space] <=> Ornithine [cytosol]. Ornithine transport via diffusion, encoded by k141_23_38 or k141_2_26.
- Ornithine [cytosol] + Putrescine [extracellular space] <=> Ornithine [extracellular space] + Putrescine [cytosol]. Putrescine/ornithine antiporter, encoded by k141_23_38.
- H+ [extracellular space] + Ornithine [extracellular space] => H+ [cytosol] + Ornithine [cytosol]. Orntithine reversible transport in via proton symport, encoded by k141_41_163.